NGO_556_polished (aimeepotter/Gc_GENRE_2022): Transport, periplasmatic
Organism: an organism or community that the file does not name
8 reactions and 9 genes.
The model file names no subsystems; reactions are grouped by the subsystem or pathway that their identifiers have in BiGG, VMH, KEGG or MetaCyc, so a group may be only a fragment of its pathway.

1. CITt2pp
   Citrate (cit_p) + H (h_p) → Citrate (cit_c) + H (h_c)  (default)
   Genes: NGO0110

2. Cuabcpp
   ATP + Cu2 + H2O → ADP + Cu2 + H + Phosphate  (default)
   Genes: NGO07395 and NGO1399 and Orphan

3. FORtpp
   Formate (for_p) + Oxalate (oxa_c) ⇌ Formate (for_c) + Oxalate (oxa_p)  (default)
   Genes: NGO0656

4. GLUt2pp
   L-Glutamate (glu_L_p) + Sodium (na1_p) → L-Glutamate (glu_L_c) + Sodium (na1_c)  (default)
   Genes: NGO1890 or NGO0377 or NGO1957

5. HISt2pp
   L-Histidine (his_L_p) + Sodium (na1_p) ⇌ L-Histidine (his_L_c) + Sodium (na1_c)  (default)
   Genes: NGO1957

6. MALTtex
   Maltose (malt_e) ⇌ Maltose (malt_p)  (default)
   Genes: NGO1812

7. METt2pp
   L-Methionine (met_L_p) + Sodium (na1_p) ⇌ L-Methionine (met_L_c) + Sodium (na1_c)  (default)
   Genes: NGO1957

8. PHEt2pp
   Sodium (na1_p) + L-Phenylalanine (phe_L_p) ⇌ Sodium (na1_c) + L-Phenylalanine (phe_L_c)  (default)
   Genes: NGO1957